A KEGG organism pathway
Organism: Paludibaculum fermentans (Prokaryotes > Bacteria > Acidobacteriota > Paludibaculum) (part 3 of 3)
Projected from a reference pathway through KEGG orthologs, so not all of it need apply to this organism.

Further reactions:
* N-Acetyl-L-glutamate 5-semialdehyde <=> N-Acetyl-L-glutamate 5-phosphate. N-Acetyl-L-glutamate 5-semialdehyde + Orthophosphate + NADP+ <=> N-Acetyl-L-glutamate 5-phosphate + NADPH + H+ (R03443, EC 1.2.1.38). Catalysed by N-acetyl-gamma-glutamyl-phosphate reductase: IRI77_20155.
* S-Adenosylmethioninamine + Putrescine <=> Spermidine. S-Adenosylmethioninamine + Putrescine <=> 5'-Methylthioadenosine + Spermidine (R01920, EC 2.5.1.16). Catalysed by spermidine synthase: IRI77_18445, IRI77_18740.
* sn-Glycerol 3-phosphate <=> Glycerone phosphate. sn-Glycerol 3-phosphate + NAD+ <=> Glycerone phosphate + NADH + H+ (R00842, EC 1.1.1.94). Catalysed by glycerol-3-phosphate dehydrogenase (NAD(P)+): IRI77_36035.
* sn-Glycerol 3-phosphate <=> Glycerone phosphate. sn-Glycerol 3-phosphate + NADP+ <=> Glycerone phosphate + NADPH + H+ (R00844, EC 1.1.1.94). Catalysed by glycerol-3-phosphate dehydrogenase (NAD(P)+): IRI77_36035.
* sn-Glycerol 3-phosphate <=> Glycerone phosphate. sn-Glycerol 3-phosphate + FAD <=> Glycerone phosphate + FADH2 (R00848, EC 1.1.5.3). Catalysed by glycerol-3-phosphate dehydrogenase: IRI77_35540.
* sn-Glycerol 3-phosphate <=> 1-Acyl-sn-glycerol 3-phosphate. Acyl phosphate + sn-Glycerol 3-phosphate <=> 1-Acyl-sn-glycerol 3-phosphate + Orthophosphate (R12241, EC 2.3.1.275). Catalysed by acyl phosphate:glycerol-3-phosphate acyltransferase: plsY (IRI77_36040).
* D-Ribulose 5-phosphate <=> D-Xylulose 5-phosphate (R01529, EC 5.1.3.1). Catalysed by ribulose-phosphate 3-epimerase: rpe (IRI77_17410), IRI77_23215.
* 2-Polyprenyl-6-methoxy-1,4-benzoquinone <=> 2-Polyprenyl-3-methyl-6-methoxy-1,4-benzoquinone. 2-Polyprenyl-6-methoxy-1,4-benzoquinone + S-Adenosyl-L-methionine <=> 2-Polyprenyl-3-methyl-6-methoxy-1,4-benzoquinone + S-Adenosyl-L-homocysteine (R08774). Catalysed by demethylmenaquinone methyltransferase / 2-methoxy-6-polyprenyl-1,4-benzoquinol methylase: ubiE.
* D-Fructose 6-phosphate <=> D-Fructose 1,6-bisphosphate. ATP + D-Fructose 6-phosphate <=> ADP + D-Fructose 1,6-bisphosphate (R00756, EC 2.7.1.11). Catalysed by 6-phosphofructokinase 1: IRI77_29340; 6-phosphofructokinase 2: IRI77_24825; ATP-dependent phosphofructokinase / diphosphate-dependent phosphofructokinase: IRI77_07585.
* D-Fructose 1,6-bisphosphate <=> Glycerone phosphate + D-Glyceraldehyde 3-phosphate (R01068, EC 4.1.2.13). Catalysed by fructose-bisphosphate aldolase, class II: IRI77_32635; fructose-bisphosphate aldolase, class I: IRI77_23105.
* D-Glyceraldehyde 3-phosphate <=> Glycerone phosphate (R01015, EC 5.3.1.1). Catalysed by triosephosphate isomerase (TIM): IRI77_37275.
* D-Glyceraldehyde 3-phosphate <=> 3-Phospho-D-glyceroyl phosphate. D-Glyceraldehyde 3-phosphate + Orthophosphate + NAD+ <=> 3-Phospho-D-glyceroyl phosphate + NADH + H+ (R01061, EC 1.2.1.12). Catalysed by glyceraldehyde 3-phosphate dehydrogenase (phosphorylating): gap (IRI77_33110).
* D-Glyceraldehyde 3-phosphate + D-Fructose 6-phosphate <=> D-Erythrose 4-phosphate + D-Xylulose 5-phosphate. D-Fructose 6-phosphate + D-Glyceraldehyde 3-phosphate <=> D-Erythrose 4-phosphate + D-Xylulose 5-phosphate (R01067, EC 2.2.1.1). Catalysed by transketolase: IRI77_01125, IRI77_01130, IRI77_07465, IRI77_07470, tkt (IRI77_08830), IRI77_32320.
* D-Glyceraldehyde 3-phosphate + Sedoheptulose 7-phosphate <=> D-Xylulose 5-phosphate + D-Ribose 5-phosphate. Sedoheptulose 7-phosphate + D-Glyceraldehyde 3-phosphate <=> D-Ribose 5-phosphate + D-Xylulose 5-phosphate (R01641, EC 2.2.1.1). Catalysed by transketolase: IRI77_01125, IRI77_01130, IRI77_07465, IRI77_07470, tkt, IRI77_32320.
* D-Ribose 5-phosphate <=> 5-Phospho-alpha-D-ribose 1-diphosphate. ATP + D-Ribose 5-phosphate <=> AMP + 5-Phospho-alpha-D-ribose 1-diphosphate (R01049, EC 2.7.6.1). Catalysed by ribose-phosphate pyrophosphokinase: IRI77_07425.
* D-Ribose 5-phosphate <=> D-Ribulose 5-phosphate (R01056, EC 5.3.1.6). Catalysed by ribose 5-phosphate isomerase A: rpiA (IRI77_20065); ribose 5-phosphate isomerase B: rpiB (IRI77_12355), rpiB (IRI77_18570), rpiB (IRI77_28925).
* D-Glyceraldehyde 3-phosphate + Sedoheptulose 7-phosphate <=> D-Erythrose 4-phosphate + D-Fructose 6-phosphate. Sedoheptulose 7-phosphate + D-Glyceraldehyde 3-phosphate <=> D-Erythrose 4-phosphate + D-Fructose 6-phosphate (R08575, EC 2.2.1.2). Catalysed by transaldolase: fsa (IRI77_23485).
* D-Fructose 6-phosphate <=> D-Fructose 1,6-bisphosphate. Diphosphate + D-Fructose 6-phosphate <=> Orthophosphate + D-Fructose 1,6-bisphosphate (R00764, EC 2.7.1.90). Catalysed by ATP-dependent phosphofructokinase / diphosphate-dependent phosphofructokinase: IRI77_07585.
* L-2-Aminoadipate <=> 2-Oxoadipate. L-2-Aminoadipate + 2-Oxoglutarate <=> 2-Oxoadipate + L-Glutamate (R01939, EC 2.6.1.39). Catalysed by 2-aminoadipate transaminase: IRI77_17145.
* 2-Oxoadipate <=> Glutaryl-CoA. 2-Oxoadipate + CoA + NAD+ <=> Glutaryl-CoA + CO2 + NADH + H+ (R01933, EC 1.2.1.-). Catalysed by dihydrolipoyl dehydrogenase: lpdA.
* Glutaryl-CoA <=> Crotonoyl-CoA. Glutaryl-CoA + Electron-transferring flavoprotein <=> Crotonoyl-CoA + Reduced electron-transferring flavoprotein + CO2 (R02488, EC 1.3.8.6). Catalysed by glutaryl-CoA dehydrogenase: IRI77_24280.
* Deacetylcephalosporin C <=> Cephalosporin C. Cephalosporin C + H2O <=> Deacetylcephalosporin C + Acetate (R03062, EC 3.1.1.41). Catalysed by cephalosporin-C deacetylase: IRI77_15615.
* Indole <=> L-Tryptophan. L-Serine + Indole <=> L-Tryptophan + H2O (R00674, EC 4.2.1.20). Catalysed by tryptophan synthase alpha chain: IRI77_34805; tryptophan synthase beta chain: trpB; tryptophan synthase beta chain: IRI77_09120.
* S-Adenosyl-L-methionine <=> S-Adenosylmethioninamine. S-Adenosyl-L-methionine + H+ <=> S-Adenosylmethioninamine + CO2 (R00178, EC 4.1.1.50). Catalysed by S-adenosylmethionine decarboxylase: IRI77_18470.
* Shikimate <=> 3-Dehydroshikimate. Shikimate + PQQ <=> 3-Dehydroshikimate + PQQH2 (R02415, EC 1.1.5.8). Catalysed by quinate dehydrogenase (quinone): IRI77_32580, IRI77_32910.
* L-Arginine <=> Urea + L-Ornithine. L-Arginine + H2O <=> L-Ornithine + Urea (R00551, EC 3.5.3.1). Catalysed by arginase: rocF (IRI77_22940).
* Urea <=> Urea-1-carboxylate. ATP + Urea + HCO3- <=> ADP + Orthophosphate + Urea-1-carboxylate (R00774, EC 6.3.4.6). Catalysed by urea/guanidine carboxylase: IRI77_22480.
* Urea-1-carboxylate <=> CO2. Urea-1-carboxylate + H2O <=> 2 CO2 + 2 Ammonia (R00005, EC 3.5.1.54). Catalysed by allophanate hydrolase: atzF (IRI77_22485).
* L-Arginine <=> Agmatine. L-Arginine <=> Agmatine + CO2 (R00566, EC 4.1.1.19). Catalysed by arginine decarboxylase: speA (IRI77_25675).
* Agmatine <=> N-Carbamoylputrescine. Agmatine + H2O <=> N-Carbamoylputrescine + Ammonia (R01416, EC 3.5.3.12). Catalysed by agmatine deiminase: IRI77_07125.
* Propanoyl-CoA <=> (S)-Methylmalonyl-CoA. ATP + Propanoyl-CoA + HCO3- <=> ADP + Orthophosphate + (S)-Methylmalonyl-CoA (R01859, EC 6.4.1.3). Catalysed by propionyl-CoA carboxylase alpha subunit: accC (IRI77_20005); propionyl-CoA carboxylase beta subunit: IRI77_20000.
* Prephenate <=> 3-(4-Hydroxyphenyl)pyruvate. Prephenate + NAD+ <=> 3-(4-Hydroxyphenyl)pyruvate + CO2 + NADH + H+ (R01728, EC 1.3.1.12). Catalysed by prephenate dehydrogenase: IRI77_34790.
* Isocitrate <=> 2-Oxoglutarate. Isocitrate + NAD+ <=> 2-Oxoglutarate + CO2 + NADH + H+ (R00709, EC 1.1.1.41). Catalysed by isocitrate dehydrogenase (NAD+): IRI77_12260.
* Isocitrate <=> Oxalosuccinate. Isocitrate + NADP+ <=> Oxalosuccinate + NADPH + H+ (R01899, EC 1.1.1.42). Catalysed by isocitrate dehydrogenase: IRI77_02965, IRI77_17955.
* Oxalosuccinate <=> 2-Oxoglutarate. Oxalosuccinate <=> 2-Oxoglutarate + CO2 (R00268, EC 1.1.1.42). Catalysed by isocitrate dehydrogenase: IRI77_02965, IRI77_17955.
* (S)-Malate <=> Fumarate. (S)-Malate <=> Fumarate + H2O (R01082, EC 4.2.1.2). Catalysed by fumarate hydratase, class I: IRI77_35130; fumarate hydratase, class II: IRI77_00625.
* D-Glucose 1-phosphate <=> alpha-D-Glucose 6-phosphate (R00959, EC 5.4.2.2). Catalysed by phosphoglucomutase: IRI77_06930; phosphomannomutase / phosphoglucomutase: IRI77_30205.
* alpha-D-Glucose 6-phosphate <=> beta-D-Glucose 6-phosphate (R02739, EC 5.3.1.9). Catalysed by glucose-6-phosphate isomerase: IRI77_00705.
* beta-D-Glucose 6-phosphate <=> D-Glucono-1,5-lactone 6-phosphate. beta-D-Glucose 6-phosphate + NADP+ <=> D-Glucono-1,5-lactone 6-phosphate + NADPH + H+ (R02736, EC 1.1.1.363, 1.1.1.49). Catalysed by glucose-6-phosphate 1-dehydrogenase: zwf (IRI77_03010).
* D-Glucono-1,5-lactone 6-phosphate <=> 6-Phospho-D-gluconate. D-Glucono-1,5-lactone 6-phosphate + H2O <=> 6-Phospho-D-gluconate (R02035, EC 3.1.1.31). Catalysed by 6-phosphogluconolactonase: pgl (IRI77_03020); 6-phosphogluconolactonase: IRI77_30100, IRI77_34525.
* 6-Phospho-D-gluconate <=> D-Ribulose 5-phosphate. 6-Phospho-D-gluconate + NADP+ <=> D-Ribulose 5-phosphate + CO2 + NADPH + H+ (R01528, EC 1.1.1.44). Catalysed by 6-phosphogluconate dehydrogenase: gndA (IRI77_03060), gnd (IRI77_08985), gndA (IRI77_10510).
* 6-Phospho-D-gluconate <=> D-Ribulose 5-phosphate. 6-Phospho-D-gluconate + NAD+ <=> D-Ribulose 5-phosphate + CO2 + NADH + H+ (R10221, EC 1.1.1.343). Catalysed by 6-phosphogluconate dehydrogenase: gndA, gnd.
* beta-D-Glucose 6-phosphate <=> D-Glucono-1,5-lactone 6-phosphate. beta-D-Glucose 6-phosphate + NAD+ <=> D-Glucono-1,5-lactone 6-phosphate + NADH + H+ (R10907, EC 1.1.1.363). Catalysed by glucose-6-phosphate 1-dehydrogenase: zwf.
* alpha-D-Glucose 6-phosphate <=> beta-D-Fructose 6-phosphate (R02740, EC 5.3.1.9). Catalysed by glucose-6-phosphate isomerase: IRI77_00705.
* alpha-D-Glucose 6-phosphate <=> D-Fructose 6-phosphate (R13199, EC 5.3.1.9). Catalysed by glucose-6-phosphate isomerase: IRI77_00705.
* D-Glucose 1-phosphate <=> D-Glucose 6-phosphate (R08639, EC 5.4.2.2). Catalysed by phosphoglucomutase: IRI77_06930; phosphomannomutase / phosphoglucomutase: IRI77_30205.
* D-Glucose 6-phosphate <=> D-Glucose. ATP + D-Glucose <=> ADP + D-Glucose 6-phosphate (R00299, EC 2.7.1.2). Catalysed by glucokinase: IRI77_08565, IRI77_10150, IRI77_15740, IRI77_34910.
* D-Glucono-1,5-lactone <=> D-Gluconic acid. D-Glucono-1,5-lactone + H2O <=> D-Gluconic acid (R01519, EC 3.1.1.17). Catalysed by gluconolactonase: IRI77_01200, IRI77_13460, IRI77_21255, IRI77_26745.
* D-Glucose <=> D-Glucono-1,5-lactone. D-Glucose + Ubiquinone <=> D-Glucono-1,5-lactone + Ubiquinol (R06620, EC 1.1.5.2). Catalysed by quinoprotein glucose dehydrogenase: IRI77_31410, IRI77_37285.
* D-Glucose 6-phosphate <=> D-Fructose 6-phosphate (R00771, EC 5.3.1.9). Catalysed by glucose-6-phosphate isomerase: IRI77_00705.
* D-Glucose 6-phosphate <=> 1D-myo-Inositol 3-phosphate (R07324, EC 5.5.1.4). Catalysed by myo-inositol-1-phosphate synthase: IRI77_11895.
* 1D-myo-Inositol 3-phosphate <=> myo-Inositol. 1D-myo-Inositol 3-phosphate + H2O <=> myo-Inositol + Orthophosphate (R01187, EC 3.1.3.25). Catalysed by myo-inositol-1(or 4)-monophosphatase: IRI77_05910.
* myo-Inositol <=> 2,4,6/3,5-Pentahydroxycyclohexanone. myo-Inositol + NAD+ <=> 2,4,6/3,5-Pentahydroxycyclohexanone + NADH + H+ (R01183, EC 1.1.1.18). Catalysed by myo-inositol 2-dehydrogenase / D-chiro-inositol 1-dehydrogenase: iolG (IRI77_09320), IRI77_10035, IRI77_16925.
* Starch <=> D-Glucose 1-phosphate. Starch + Orthophosphate <=> Amylose + D-Glucose 1-phosphate (R02111, EC 2.4.1.1). Catalysed by glycogen phosphorylase: glgP (IRI77_10080), glgP (IRI77_11730), glgP (IRI77_36310); 4-alpha-glucanotransferase: malQ (IRI77_31000).
* L-Homoserine <=> O-Succinyl-L-homoserine. Succinyl-CoA + L-Homoserine <=> CoA + O-Succinyl-L-homoserine (R01777, EC 2.3.1.46). Catalysed by homoserine O-acetyltransferase/O-succinyltransferase: IRI77_10220.
* O-Succinyl-L-homoserine <=> Succinate + L-Cystathionine. O-Succinyl-L-homoserine + L-Cysteine <=> L-Cystathionine + Succinate (R03260, EC 2.5.1.48). Catalysed by cystathionine gamma-synthase: IRI77_31805.
* Succinate <=> Succinyl-CoA. ATP + Succinate + CoA <=> ADP + Orthophosphate + Succinyl-CoA (R00405, EC 6.2.1.5). Catalysed by succinyl-CoA synthetase alpha subunit: sucD (IRI77_02990); succinyl-CoA synthetase beta subunit: sucC (IRI77_02995).
* Succinate <=> Fumarate. Quinone + Succinate <=> Hydroquinone + Fumarate (R02164, EC 1.3.5.1). Catalysed by succinate dehydrogenase flavoprotein subunit: IRI77_21020; succinate dehydrogenase iron-sulfur subunit: IRI77_21015; succinate dehydrogenase cytochrome b subunit: IRI77_21025.
* L-Threonine <=> Glycine. L-Threonine <=> Glycine + Acetaldehyde (R00751, EC 4.1.2.48). Catalysed by threonine aldolase: IRI77_31595.
* L-Threonine <=> 2-Oxobutanoate. L-Threonine <=> 2-Oxobutanoate + Ammonia (R00996, EC 4.3.1.19). Catalysed by threonine dehydratase: IRI77_01945.
* Penicillin <=> 6-Aminopenicillanate. Penicillin + H2O <=> Carboxylate + 6-Aminopenicillanate (R02170, EC 3.5.1.11). Catalysed by penicillin G amidase: IRI77_22005.
* Penicillin <=> Penicilloic acid. Penicillin + H2O <=> Penicilloic acid (R06363, EC 3.5.2.6). Catalysed by beta-lactamase class A: IRI77_24245, bla (IRI77_25390), IRI77_30815, IRI77_32840.
* Fe-coproporphyrin III <=> Coproporphyrin III. Fe-coproporphyrin III + 2 H+ <=> Coproporphyrin III + Fe2+ (R11329, EC 4.99.1.9). Catalysed by protoporphyrin/coproporphyrin ferrochelatase: IRI77_25090.
* Aminofructose 6-phosphate <=> Iminoerythrose 4-phosphate. Aminofructose 6-phosphate + D-Ribose 5-phosphate <=> Iminoerythrose 4-phosphate + Sedoheptulose 7-phosphate (R06590, EC 2.2.1.1). Catalysed by transketolase: IRI77_01125, IRI77_01130, IRI77_07465, IRI77_07470, tkt, IRI77_32320.
* AMP <=> ADP. ATP + AMP <=> 2 ADP (R00127, EC 2.7.4.3). Catalysed by adenylate kinase: IRI77_00715, IRI77_12715, IRI77_26300, IRI77_32010.
* IMP <=> 1-(5'-Phosphoribosyl)-5-formamido-4-imidazolecarboxamide. IMP + H2O <=> 1-(5'-Phosphoribosyl)-5-formamido-4-imidazolecarboxamide (R01127, EC 3.5.4.10). Catalysed by phosphoribosylaminoimidazolecarboxamide formyltransferase / IMP cyclohydrolase: purH (IRI77_12265).
* IMP <=> Xanthosine 5'-phosphate. IMP + NAD+ + H2O <=> Xanthosine 5'-phosphate + NADH + H+ (R01130, EC 1.1.1.205). Catalysed by IMP dehydrogenase: guaB (IRI77_29305).
* Xanthosine 5'-phosphate <=> Xanthine. Xanthosine 5'-phosphate + Diphosphate <=> Xanthine + 5-Phospho-alpha-D-ribose 1-diphosphate (R02142, EC 2.4.2.8). Catalysed by hypoxanthine phosphoribosyltransferase: hpt (IRI77_00460), hpt (IRI77_19035).
* Xanthosine <=> Xanthine. Xanthosine + Orthophosphate <=> Xanthine + alpha-D-Ribose 1-phosphate (R02297, EC 2.4.2.1). Catalysed by purine-nucleoside phosphorylase: IRI77_05925.
* L-Asparagine <=> L-Aspartate. L-Asparagine + H2O <=> L-Aspartate + Ammonia (R00485, EC 3.5.1.1). Catalysed by L-asparaginase: IRI77_24920, IRI77_28460.
* Sulfate <=> Adenylyl sulfate. ATP + Sulfate <=> Diphosphate + Adenylyl sulfate (R00529, EC 2.7.7.4). Catalysed by bifunctional enzyme CysN/CysC: cysC (IRI77_19205); sulfate adenylyltransferase subunit 1: IRI77_26700; sulfate adenylyltransferase subunit 2: cysD (IRI77_19200), cysD (IRI77_26695).
* L-Asparagine <=> L-Aspartate. ATP + L-Aspartate + L-Glutamine + H2O <=> AMP + Diphosphate + L-Asparagine + L-Glutamate (R00578, EC 6.3.5.4). Catalysed by asparagine synthase (glutamine-hydrolysing): asnB (IRI77_37160).
* N-Acetylornithine <=> L-Ornithine. N-Acetylornithine + H2O <=> Acetate + L-Ornithine (R00669, EC 3.5.1.16). Catalysed by acetylornithine deacetylase: IRI77_09665, IRI77_22755, IRI77_34190.
* Ethanol <=> Acetaldehyde. Ethanol + NADP+ <=> Acetaldehyde + NADPH + H+ (R00746, EC 1.1.1.2). Catalysed by alcohol dehydrogenase (NADP+): IRI77_22255; alcohol dehydrogenase (NADP+): IRI77_30580.
* 5-Phosphoribosylamine <=> 5-Phospho-alpha-D-ribose 1-diphosphate. 5-Phosphoribosylamine + Diphosphate + L-Glutamate <=> L-Glutamine + 5-Phospho-alpha-D-ribose 1-diphosphate + H2O (R01072, EC 2.4.2.14). Catalysed by amidophosphoribosyltransferase: IRI77_27310.
* L-Leucine <=> 4-Methyl-2-oxopentanoate. L-Leucine + 2-Oxoglutarate <=> 4-Methyl-2-oxopentanoate + L-Glutamate (R01090, EC 2.6.1.42). Catalysed by branched-chain amino acid aminotransferase: IRI77_10810, IRI77_32995.
* Butanoyl-CoA <=> Crotonoyl-CoA. Butanoyl-CoA + FAD <=> FADH2 + Crotonoyl-CoA (R01175, EC 1.3.8.7). Catalysed by acyl-CoA dehydrogenase: IRI77_16020; short-chain 2-methylacyl-CoA dehydrogenase: IRI77_14895.
* alpha-D-Glucose <=> beta-D-Glucose (R01602, EC 5.1.3.3). Catalysed by aldose 1-epimerase: IRI77_05035, IRI77_34765.
* beta-D-Glucose <=> beta-D-Glucose 6-phosphate. ATP + beta-D-Glucose <=> ADP + beta-D-Glucose 6-phosphate (R01600, EC 2.7.1.2). Catalysed by glucokinase: IRI77_08565, IRI77_10150, IRI77_15740, IRI77_34910.
* Apo-[acyl-carrier protein] <=> Acyl-carrier protein. CoA + Apo-[acyl-carrier protein] <=> Adenosine 3',5'-bisphosphate + Acyl-carrier protein (R01625, EC 2.7.8.7). Catalysed by holo-[acyl-carrier protein] synthase: IRI77_23540.
* alpha-D-Glucose <=> alpha-D-Glucose 6-phosphate. ATP + alpha-D-Glucose <=> ADP + alpha-D-Glucose 6-phosphate (R01786, EC 2.7.1.2). Catalysed by glucokinase: IRI77_08565, IRI77_10150, IRI77_15740, IRI77_34910.
* N-Acetylornithine <=> N-Acetyl-L-glutamate 5-semialdehyde. N-Acetylornithine + 2-Oxoglutarate <=> N-Acetyl-L-glutamate 5-semialdehyde + L-Glutamate (R02283, EC 2.6.1.11). Catalysed by acetylornithine/N-succinyldiaminopimelate aminotransferase: IRI77_20420.
* Bilirubin beta-diglucuronide <=> D-Urobilinogen. Bilirubin beta-diglucuronide + 2 H2O + 3 Reduced acceptor <=> D-Urobilinogen + 2 D-Glucuronate + 3 Acceptor (R04979, EC 3.2.1.31). Catalysed by beta-glucuronidase: IRI77_03170.
* Prunasin <=> Mandelonitrile. Prunasin + H2O <=> Mandelonitrile + D-Glucose (R02558, EC 3.2.1.21). Catalysed by beta-glucosidase: bglX, IRI77_18745, IRI77_26590.
* (R,R)-Butane-2,3-diol <=> (R)-Acetoin. (R,R)-Butane-2,3-diol + NAD+ <=> (R)-Acetoin + NADH + H+ (R02946, EC 1.1.1.4). Catalysed by (R,R)-butanediol dehydrogenase / meso-butanediol dehydrogenase / diacetyl reductase: IRI77_14860.
* Prunasin <=> Amygdalin. Prunasin + D-Glucose <=> Amygdalin + H2O (R02985, EC 3.2.1.21). Catalysed by beta-glucosidase: bglX, IRI77_18745, IRI77_26590.
* (S)-2-Methylbutanoyl-CoA <=> 2-Methylbut-2-enoyl-CoA. (S)-2-Methylbutanoyl-CoA + Acceptor <=> 2-Methylbut-2-enoyl-CoA + Reduced acceptor (R03172, EC 1.3.8.5, 1.3.8.7). Catalysed by acyl-CoA dehydrogenase: IRI77_16020; short-chain 2-methylacyl-CoA dehydrogenase: IRI77_14895.
* 5-Phosphoribosylamine <=> 5'-Phosphoribosylglycinamide. ATP + 5-Phosphoribosylamine + Glycine <=> ADP + Orthophosphate + 5'-Phosphoribosylglycinamide (R04144, EC 6.3.4.13). Catalysed by phosphoribosylamine---glycine ligase: purD (IRI77_23745).
* 5'-Phosphoribosylglycinamide <=> 5'-Phosphoribosyl-N-formylglycinamide. 10-Formyltetrahydrofolate + 5'-Phosphoribosylglycinamide <=> Tetrahydrofolate + 5'-Phosphoribosyl-N-formylglycinamide (R04325, EC 2.1.2.2). Catalysed by phosphoribosylglycinamide formyltransferase 1: IRI77_23390.
* 5'-Phosphoribosyl-N-formylglycinamide <=> 2-(Formamido)-N1-(5'-phosphoribosyl)acetamidine. ATP + 5'-Phosphoribosyl-N-formylglycinamide + L-Glutamine + H2O <=> ADP + Orthophosphate + 2-(Formamido)-N1-(5'-phosphoribosyl)acetamidine + L-Glutamate (R04463, EC 6.3.5.3). Catalysed by phosphoribosylformylglycinamidine synthase subunit PurS: purS (IRI77_17330); phosphoribosylformylglycinamidine synthase subunit PurQ / glutaminase: purQ; phosphoribosylformylglycinamidine synthase subunit PurL: purL (IRI77_27315).
* 2-(Formamido)-N1-(5'-phosphoribosyl)acetamidine <=> Aminoimidazole ribotide. ATP + 2-(Formamido)-N1-(5'-phosphoribosyl)acetamidine <=> ADP + Orthophosphate + Aminoimidazole ribotide (R04208, EC 6.3.3.1). Catalysed by phosphoribosylformylglycinamidine cyclo-ligase: IRI77_23395.
* 5-Carboxyamino-1-(5-phospho-D-ribosyl)imidazole <=> 1-(5-Phospho-D-ribosyl)-5-amino-4-imidazolecarboxylate (R07405, EC 5.4.99.18). Catalysed by 5-(carboxyamino)imidazole ribonucleotide mutase: purE (IRI77_17435).
* 1-(5-Phospho-D-ribosyl)-5-amino-4-imidazolecarboxylate <=> 1-(5'-Phosphoribosyl)-5-amino-4-(N-succinocarboxamide)-imidazole. ATP + 1-(5-Phospho-D-ribosyl)-5-amino-4-imidazolecarboxylate + L-Aspartate <=> ADP + Orthophosphate + 1-(5'-Phosphoribosyl)-5-amino-4-(N-succinocarboxamide)-imidazole (R04591, EC 6.3.2.6). Catalysed by phosphoribosylaminoimidazole-succinocarboxamide synthase: IRI77_11045.
* 1-(5'-Phosphoribosyl)-5-amino-4-(N-succinocarboxamide)-imidazole <=> 1-(5'-Phosphoribosyl)-5-amino-4-imidazolecarboxamide. 1-(5'-Phosphoribosyl)-5-amino-4-(N-succinocarboxamide)-imidazole <=> Fumarate + 1-(5'-Phosphoribosyl)-5-amino-4-imidazolecarboxamide (R04559, EC 4.3.2.2). Catalysed by adenylosuccinate lyase: IRI77_17380.
* 1-(5'-Phosphoribosyl)-5-amino-4-imidazolecarboxamide <=> 1-(5'-Phosphoribosyl)-5-formamido-4-imidazolecarboxamide. 10-Formyltetrahydrofolate + 1-(5'-Phosphoribosyl)-5-amino-4-imidazolecarboxamide <=> Tetrahydrofolate + 1-(5'-Phosphoribosyl)-5-formamido-4-imidazolecarboxamide (R04560, EC 2.1.2.3). Catalysed by phosphoribosylaminoimidazolecarboxamide formyltransferase / IMP cyclohydrolase: purH.
* 2-Octaprenyl-6-methoxy-1,4-benzoquinone <=> 2-Octaprenyl-3-methyl-6-methoxy-1,4-benzoquinone. 2-Octaprenyl-6-methoxy-1,4-benzoquinone + S-Adenosyl-L-methionine <=> 2-Octaprenyl-3-methyl-6-methoxy-1,4-benzoquinone + S-Adenosyl-L-homocysteine (R04990). Catalysed by demethylmenaquinone methyltransferase / 2-methoxy-6-polyprenyl-1,4-benzoquinol methylase: ubiE.
* Ethanol <=> Acetaldehyde. Ethanol + 2 Ferricytochrome c <=> 2 Ferrocytochrome c + Acetaldehyde + 2 H+ (R05198, EC 1.1.2.8). Catalysed by alcohol dehydrogenase (cytochrome c): IRI77_05190, IRI77_11660, IRI77_16055.
* Diplopterol <=> Squalene. Squalene + H2O <=> Diplopterol (R07323, EC 4.2.1.129). Catalysed by squalene-hopene/tetraprenyl-beta-curcumene cyclase: shc (IRI77_14385), shc (IRI77_19010), IRI77_21610.
* meso-2,3-Butanediol <=> (S)-Acetoin. meso-2,3-Butanediol + NAD+ <=> (S)-Acetoin + NADH + H+ (R10504, EC 1.1.1.-). Catalysed by (R,R)-butanediol dehydrogenase / meso-butanediol dehydrogenase / diacetyl reductase: IRI77_14860.
* UDP-glucose <=> D-Glucose 1-phosphate. UTP + D-Glucose 1-phosphate <=> Diphosphate + UDP-glucose (R00289, EC 2.7.7.9). Catalysed by UTP--glucose-1-phosphate uridylyltransferase: galU (IRI77_21100), galU (IRI77_21785), IRI77_24260.
* D-Fructose <=> D-Fructose 6-phosphate. ATP + D-Fructose <=> ADP + D-Fructose 6-phosphate (R00760, EC 2.7.1.4). Catalysed by fructokinase: IRI77_18805.
* Sucrose <=> D-Fructose. Sucrose + H2O <=> D-Fructose + D-Glucose (R00801, EC 3.2.1.20, 3.2.1.26). Catalysed by alpha-glucosidase: IRI77_17620, IRI77_22380; beta-fructofuranosidase: IRI77_17940.
* (S)-3-Methyl-2-oxopentanoic acid + Enzyme N6-(lipoyl)lysine <=> [Dihydrolipoyllysine-residue (2-methylpropanoyl)transferase] S-(2-methylbutanoyl)dihydrolipoyllysine + CO2 (R04225, EC 1.2.4.4). Catalysed by 2-oxoisovalerate dehydrogenase E1 component: IRI77_01245, IRI77_15140.
* Prephytoene diphosphate <=> all-trans-Phytoene + Diphosphate (R07270, EC 2.5.1.32). Catalysed by 15-cis-phytoene synthase: IRI77_14415.
* Enzyme N6-(dihydrolipoyl)lysine + NAD+ <=> Enzyme N6-(lipoyl)lysine + NADH + H+ (R07618, EC 1.8.1.4). Catalysed by dihydrolipoyl dehydrogenase: lpdA.

Other genes on the map:
* IRI77_34130: pyruvate, phosphate dikinase [K01006; EC 2.7.9.1]
* plsX (IRI77_04745): phosphate acyltransferase PlsX [K03621; EC 2.3.1.274]
* IRI77_02830: carbon-nitrogen hydrolase family protein [K12251; EC 3.5.1.53]
* IRI77_07120: carbon-nitrogen hydrolase [K12251; EC 3.5.1.53]
* IRI77_05675: CRTAC1 family protein [K21162]
* IRI77_17580: CRTAC1 family protein [K21162]
* IRI77_17610: CRTAC1 family protein [K21162]
* IRI77_20055: CRTAC1 family protein [K21162]
* IRI77_23310: CRTAC1 family protein [K21162]
* IRI77_24695: CRTAC1 family protein [K21162]
* IRI77_25495: CRTAC1 family protein [K21162]
* IRI77_29530: CRTAC1 family protein [K21162]
* IRI77_32400: CRTAC1 family protein [K21162]
* IRI77_32810: CRTAC1 family protein [K21162]
* IRI77_32890: CRTAC1 family protein [K21162]

Name of this pathway: Biosynthesis of secondary metabolites - Paludibaculum fermentans
KEGG pathway pfer01110

Modules complete in this genome:
* Valine/isoleucine biosynthesis, pyruvate => valine / 2-oxobutanoate => isoleucine (M00019)
* Cysteine biosynthesis, serine => cysteine (M00021)
* Shikimate pathway, phosphoenolpyruvate + erythrose-4P => chorismate (M00022)
* Tryptophan biosynthesis, chorismate => tryptophan (M00023)
* Pantothenate biosynthesis, valine/L-aspartate => pantothenate (M00119)
* Threonine biosynthesis, aspartate => homoserine => threonine (M00018)
* Trehalose biosynthesis, D-glucose-1P => trehalose (M00565)
* Leucine biosynthesis, 2-oxoisovalerate => 2-oxoisocaproate (M00432)
* dTDP-L-Rha biosynthesis, Glc-1P => dTDP-L-Rha (M00793)

Related pathways:
* Glycolysis / Gluconeogenesis; Citrate cycle (TCA cycle); Pentose phosphate pathway; Ascorbate and aldarate metabolism; Ubiquinone and other terpenoid-quinone biosynthesis; Arginine biosynthesis; Purine metabolism; Alanine, aspartate and glutamate metabolism; Glycine, serine and threonine metabolism; Monobactam biosynthesis; Cysteine and methionine metabolism; Valine, leucine and isoleucine degradation; Valine, leucine and isoleucine biosynthesis; Lysine biosynthesis; Penicillin and cephalosporin biosynthesis; Histidine metabolism; Tryptophan metabolism; Phenylalanine, tyrosine and tryptophan biosynthesis; Novobiocin biosynthesis; Phosphonate and phosphinate metabolism; Cyanoamino acid metabolism; Starch and sucrose metabolism; Streptomycin biosynthesis; Polyketide sugar unit biosynthesis; Acarbose and validamycin biosynthesis; Glycerophospholipid metabolism; alpha-Linolenic acid metabolism; Glyoxylate and dicarboxylate metabolism; Butanoate metabolism; Riboflavin metabolism; Pantothenate and CoA biosynthesis; Porphyrin metabolism; Terpenoid backbone biosynthesis; Carotenoid biosynthesis; Sesquiterpenoid and triterpenoid biosynthesis; Biosynthesis of various plant secondary metabolites; Biosynthesis of enediyne antibiotics
